2-methyladeninyl adenosylcobamide biosynthesis from adenosylcobinamide-GDP in an organism or community that the file does not name
Subsystem of bin_143 (David-Lee86/min-com-choc), a genome-scale metabolic model of an organism or community that the file does not name. It holds 3 reactions and 4 genes.

1. RXN-19316
   β-nicotinate D-ribonucleotide + 2-methyladenine -> nicotinate + 2-methyladenine ribotide phosphate + H+  (cytosol)
   Genes: (bin_143_contig3_20306_20947_+) or (bin_143_contig3_19999_20292_+)

2. RXN-19318
   adenosylcobinamide-GDP + 2-methyladenine ribotide phosphate -> Coα-[α-(2-methyladenin-9-yl)]-Coβ-adenosylcobamide 5'-phosphate + GMP + H+  (cytosol)
   Genes: bin_143_contig3_21047_21268_+

3. RXN-19319
   Coα-[α-(2-methyladenin-9-yl)]-Coβ-adenosylcobamide 5'-phosphate + H2O -> Coα-[α-(2-methyladenin-7-yl)]-Coβ-adenosylcobamide + phosphate  (cytosol)
   Genes: bin_143_contig3_26791_27405_-

Genes: bin_143_contig3_26791_27405_-, bin_143_contig3_21047_21268_+, bin_143_contig3_20306_20947_+, bin_143_contig3_19999_20292_+